Shigella_1 (cgj-tang/MAMBO_MCMC_run): Starch and sucrose metabolism
Organism: Shigella flexneri 2a str. 301
14 reactions and 16 genes.
The model file names no subsystems; reactions are grouped by the subsystem or pathway that their identifiers have in BiGG, VMH, KEGG or MetaCyc, so a group may be only a fragment of its pathway.

reaction | equation | compartment | EC | gene rule | PMID
rxn00022_c0: maltose glucohydrolase | H2O + Maltose → 2 D-Glucose | cytosol_0 | 3.2.1.20 | fig|198214.7.peg.390 | -
rxn08127_c0: Amylomaltase (maltotetraose) | Maltose + Maltotetraose ⇌ D-Glucose + Maltopentaose | cytosol_0 | 2.4.1.25, 2.4.1.8, 3.2.1.20 | fig|198214.7.peg.4056 | -
rxn08128_c0: Amylomaltase (maltopentaose) | Maltose + Maltopentaose ⇌ D-Glucose + Maltohexaose | cytosol_0 | 2.4.1.25, 2.4.1.8, 3.2.1.20 | fig|198214.7.peg.4056 | -
rxn00606_c0: alpha,alpha-Trehalose-6-phosphate phosphoglucohydrolase | H2O + Trehalose 6-phosphate ⇌ D-Glucose + D-glucose-6-phosphate | cytosol_0 | 3.2.1.122, 3.2.1.93 | fig|198214.7.peg.5013 | -
rxn08126_c0: Amylomaltase (maltotriose) | Maltose + Amylotriose ⇌ D-Glucose + Maltotetraose | cytosol_0 | 2.4.1.25, 2.4.1.8, 3.2.1.20 | fig|198214.7.peg.4056 | -
rxn00007_c0: alpha,alpha-Trehalose glucohydrolase | H2O + TRHL ⇌ 2 D-Glucose | cytosol_0 | 3.2.1.28 | ((fig|198214.7.peg.4182) or (fig|198214.7.peg.1416)) or (fig|198214.7.peg.4182) or (fig|198214.7.peg.1935) | -
rxn01134_c0: Maltose alpha-D-glucosylmutase | Maltose ⇌ TRHL | cytosol_0 | 5.4.99.16 | fig|198214.7.peg.3452 | -
rxn00695_c0: ATP alpha D glucose 1 phosphate adenylyltransferase | ATP + Glucose-1-phosphate ⇌ PPi + ADPglucose | cytosol_0 | 2.7.7.27 | unknown gene and (fig|198214.7.peg.4073) | -
rxn00020_c0: cellobiose glucohydrolase | H2O + CELB → 2 beta-D-Glucose | cytosol_0 | 3.2.1.21 | fig|198214.7.peg.2655 | -
rxn02004_c0: Trehalose-6-phosphate phosphohydrolase | H2O + Trehalose 6-phosphate → Phosphate + TRHL | cytosol_0 | 3.1.3.12 | fig|198214.7.peg.2320 | -
rxn01215_c0: 3 phospho D glyceroyl phosphate alpha D glucose 1 phosphate 6 phosphotransferase | H+ + Glucose-1-phosphate + 1,3-Bisphospho-D-glycerate ⇌ 3-Phosphoglycerate + alpha-D-glucose-1,6-biphosphate | cytosol_0 | 2.7.1.106 | fig|198214.7.peg.4706 | -
rxn01967_c0: beta-D-Glucose 1-phosphate 1,6-phosphomutase | beta-D-Glucose 1-phosphate ⇌ beta-D-Glucose 6-phosphate | cytosol_0 | 5.4.2.6 | (fig|198214.7.peg.1555) or (fig|198214.7.peg.1555) | -
rxn00607_c0: Maltose-6'-phosphate 6-phosphoglucohydrolase | H2O + maltose-6-phosphate → D-Glucose + D-glucose-6-phosphate | cytosol_0 | 3.2.1.122 | (fig|198214.7.peg.4463) or (fig|198214.7.peg.4465) or (fig|198214.7.peg.4464) | -
rxn00700_c0: GTP:alpha-D-glucose-1-phosphate guanylyltransferase | GTP + Glucose-1-phosphate ⇌ PPi + GDP-glucose | cytosol_0 | 2.7.7.34 | fig|198214.7.peg.1065 | -